Nitrogen Metabolism in Escherichia coli str. K-12 substr. MG1655
Subsystem of Ec_iJR904 (JFYamagishi/yamagishi-hatakeyama-2023), a genome-scale metabolic model of Escherichia coli str. K-12 substr. MG1655. It holds 4 reactions and 4 genes.

- Allantoin + H2O → Allantoate + H in the cytosol. allantoinase (EC 3.5.2.5), encoded by allB [b0512].
- Allantoate + H2O → Ureidoglycolate + Urea in the cytosol. Allantoate amidinohydrolase (EC 3.5.3.4), encoded by allC [b0516].
- 2 H + H2O + Ureidoglycolate → CO2 + Glyoxylate + 2 Ammonium in the cytosol. Ureidoglycolate hydrolase (EC 3.5.3.19), encoded by allA [b0505].
- Cyanate CNO + 3 H + Bicarbonate → 2 CO2 + Ammonium in the cytosol. Cyanate aminohydrolase (EC 4.2.1.104), encoded by cynS [b0340].